Sphingolipid metabolism - Shewanella baltica OS185
KEGG pathway sbm00600
Organism: Shewanella baltica OS185 (Prokaryotes > Bacteria > other Gammaproteobacteria > Shewanella)
The steps and any description are KEGG's general ones. This genome's genes are matched to them by orthology.
Class: Metabolism > Lipid metabolism

[Reactions]
* Lactosylceramide => Glucosylceramide. Lactosylceramide + H2O <=> Glucosylceramide + D-Galactose (R03355, EC 3.2.1.23). Catalysed by beta-galactosidase: Shew185_3338.
* Gangliotriaosylceramide-II3 sulfate => Lactosylceramide sulfate. Gangliotriaosylceramide-II3 sulfate + H2O <=> Lactosylceramide sulfate + N-Acetyl-D-galactosamine (R12963, EC 3.2.1.52). Catalysed by hexosaminidase: Shew185_1143, Shew185_1396.
* Globoside => alpha-D-Galactosyl-(1->4)-beta-D-galactosyl-(1->4)-beta-D-glucosyl-(1<->1)-ceramide. alpha-D-Galactosyl-(1->4)-beta-D-galactosyl-(1->4)-beta-D-glucosyl-(1<->1)-ceramide + N-Acetyl-D-galactosamine <=> Globoside + H2O (R04184, EC 3.2.1.52). Catalysed by hexosaminidase: Shew185_1143, Shew185_1396.
* N-Acetyl-D-galactosaminyl-(N-acetylneuraminyl)-D-galactosyl-D-glucosylceramide => GM3. N-Acetyl-D-galactosaminyl-(N-acetylneuraminyl)-D-galactosyl-D-glucosylceramide + H2O <=> GM3 + N-Acetyl-D-galactosamine (R04586, EC 3.2.1.52). Catalysed by hexosaminidase: Shew185_1143, Shew185_1396.
* GA2 => Lactosylceramide. GA2 + H2O <=> Lactosylceramide + N-Acetyl-D-galactosamine (R03492, EC 3.2.1.52). Catalysed by hexosaminidase: Shew185_1143, Shew185_1396.
